One subsystem of Path2Models BMID000000141542, a genome-scale metabolic model of Brucella suis (strain ATCC 23445 / NCTC 10510): 7 reactions and 22 genes.
The model assigns no subsystems; reactions are grouped by the KEGG pathway of their KEGG reaction, so a group may be only a fragment of its pathway. Arrows are two-way because the pipeline did not curate directions.

- H2O + L-glutamine zwitterion <-> NH4(+) + L-glutamate in the intracellular. L-Glutamine amidohydrolase (EC 1.4.1.13, 1.4.7.1, 3.5.1.2, 3.5.1.38, 4.3.3.6, 6.3.5.4, 6.3.5.5), encoded by BSUIS_B0346 or BSUIS_A1047 or BSUIS_B0724 or BSUIS_B0760 or MetaCyc_GJIC_2072_MONOMER or MetaCyc_GJIC_2357_MONOMER or MetaCyc_GJIC_1529_MONOMER or MetaCyc_GJIC_1535_MONOMER.
- H2O + NAD(+) + L-glutamate <-> H(+) + NADH(2-) + NH4(+) + 2-oxoglutarate in the intracellular. L-glutamate:NAD+ oxidoreductase (deaminating) (EC 1.4.1.2, 1.4.1.3, 1.4.1.4), encoded by BSUIS_B1297 or BSUIS_A0227 or BSUIS_A0307 or BSUIS_A1552 or BSUIS_B0058 or BSUIS_B0059 or MetaCyc_GJIC_225_MONOMER or MetaCyc_GJIC_1954_MONOMER.
- H2O + NADP(+) + L-glutamate <-> H(+) + NH4(+) + 2-oxoglutarate + NADPH in the intracellular. L-Glutamate:NADP+ oxidoreductase (deaminating) (EC 1.4.1.13, 1.4.1.2, 1.4.1.3, 1.4.1.4), encoded by BSUIS_A0227 or BSUIS_A0307 or BSUIS_A1552 or BSUIS_B0058 or BSUIS_B0059 or BSUIS_B1297 or MetaCyc_GJIC_2072_MONOMER or MetaCyc_GJIC_225_MONOMER.
- NH4(+) + D-glutamate <-> D-glutamine + H2O in the intracellular. D-Glutamine amidohydrolase (EC 3.5.1.2, 3.5.1.35, 3.5.1.38), encoded by BSUIS_B0346.
- L-glutamate <-> D-glutamate in the intracellular. glutamate racemase (EC 5.1.1.3), encoded by BSUIS_A1243 or MetaCyc_GJIC_1234_MONOMER.
- H(+) + ADP + phosphate + UDP-N-acetylmuramoyl-L-alanyl-D-glutamate(4-) <-> UDP-N-acetylmuramoyl-L-alaninate(3-) + ATP + D-glutamate in the intracellular. UDP-N-acetylmuramoyl-L-alanine:D-glutamate ligase(ADP-forming) (EC 6.3.2.9), encoded by BSUIS_A1485 or MetaCyc_GJIC_1476_MONOMER.
- H(+) + UDP-N-acetylmuramoyl-L-alaninate(3-) + ADP + phosphate <-> ATP + L-alanine zwitterion + UDP-N-acetyl-alpha-D-muramate in the intracellular. UDP-N-acetylmuramate:L-alanine ligase (ADP-forming) (EC 6.3.2.8), encoded by BSUIS_A1482 or MetaCyc_GJIC_1473_MONOMER.

Genes: BSUIS_B1297, BSUIS_A0227, BSUIS_A0307, BSUIS_A1552, BSUIS_B0058, BSUIS_B0059, MetaCyc_GJIC_225_MONOMER, MetaCyc_GJIC_1954_MONOMER, MetaCyc_GJIC_2072_MONOMER, BSUIS_B0346, BSUIS_A1047, BSUIS_B0724, BSUIS_B0760, MetaCyc_GJIC_2357_MONOMER, MetaCyc_GJIC_1529_MONOMER, MetaCyc_GJIC_1535_MONOMER, BSUIS_A1482, MetaCyc_GJIC_1473_MONOMER, BSUIS_A1485, MetaCyc_GJIC_1476_MONOMER, BSUIS_A1243, MetaCyc_GJIC_1234_MONOMER

Subsystem: D-Glutamine and D-glutamate metabolism